SRR9274592.asm1 (Gibbons-Lab/2021_microbiome_course_data): Oxidoreduction of electron transfer metabolites
Organism: an organism or community that the file does not name
3 reactions and 4 genes.
The model file names no subsystems; reactions are grouped by the subsystem or pathway that their identifiers have in BiGG, VMH, KEGG or MetaCyc, so a group may be only a fragment of its pathway.

1. FNRR3
   Oxidized ferredoxin + Hydrogen → Reduced ferredoxin + 2 H+  (cytosol)
   Genes: k141_128_29 or k141_39_100

2. NADH dehydrogenase (ubiquinone-8 & 3.5 protons) (NADH6), EC 1.6.5.3
   4.5 H+ [cytosol] + NADH [cytosol] + Ubiquinone-8 [cytosol] → 3.5 H+ [extracellular space] + NAD+ [cytosol] + Ubiquinol-8 [cytosol]
   Genes: k141_39_100 and k141_39_101 and k141_39_99
   MetaNetX MNXR101873

3. Succinyl-coA reductase (NADPH) (SSCOARy), EC 1.2.1.76
   H+ + NADPH + Succinyl-CoA ⇌ CoA + NADP+ + Succinic semialdehyde  (cytosol)
   Rhea 26450, 26451; KEGG R09280; MetaNetX MNXR104542